De Novo Triacylglycerol Biosynthesis TG(i-22:0/i-12:0/i-13:0) (SMP0042120, PW043024)

Organism: Homo sapiens
Category: Metabolic

Summary:
A triglyceride (TG, triacylglycerol, TAG, or triacylglyceride) is an ester derived from glycerol and three fatty acids. Triglycerides are the main constituents of body fat in humans and other animals, as well as vegetable fat. They are also present in the blood to enable the bidirectional transference of adipose fat and blood glucose from the liver, and are a major component of human skin oils. (Wikipedia) De novo biosynthesis of triglycerides is also known as the phosphatidic acid pathway, and it is mainly associated with the liver and adipose tissue. All membrane-localized enzymes are coloured dark green in the image. First, dihydroxyacetone phosphate (or glycerone phosphate) from glycolysis is used by the cytosolic enzyme glycerol-3-phosphate dehydrogenase [NAD(+)] to synthesize sn-glycerol 3-phosphate. Second, the mitochondrial outer membrane enzyme glycerol-3-phosphate acyltransferase esterifies an acyl-group to the sn-1 position of sn-glycerol 3-phosphate to form 1-acyl-sn-glycerol 3-phosphate (lysophosphatidic acid or LPA). The next three steps are localized to the endoplasmic reticulum membrane. The enzyme 1-acyl-sn-glycerol-3-phosphate acyltransferase converts LPA into phosphatidic acid (1,2-diacyl-sn-glycerol 3-phosphate) by esterifying an acyl-group to the sn-2 position of the glycerol backbone. Next, magnesium-dependent phosphatidate phosphatase catalyzes the conversion of phosphatidic acid into diacylglycerol. Last, the enzyme diacylglycerol O-acyltransferase synthesizes triacylglycerol from diacylglycerol and a fatty acyl-CoA.

Reactions and transport:
1. NADH + Dihydroxyacetone phosphate + Hydrogen Ion => NAD + Glycerol 3-phosphate; enzyme: Glycerol-3-phosphate dehydrogenase [NAD(+)], cytoplasmic (GPD1)
2. Isodocosanoyl-CoA + Glycerol 3-phosphate => Coenzyme A + LPA(i-22:0/0:0); enzyme: Glycerol-3-phosphate acyltransferase 1, mitochondrial (GPAM)
3. LPA(i-22:0/0:0) + Isododecanoyl-CoA => Coenzyme A + PA(i-22:0/i-12:0); enzyme: 1-acyl-sn-glycerol-3-phosphate acyltransferase alpha (AGPAT1)
4. Water + PA(i-22:0/i-12:0) => DG(i-22:0/i-12:0/0:0) + Phosphate; enzyme: Phosphatidate phosphatase LPIN1 (LPIN1)
5. DG(i-22:0/i-12:0/0:0) + Isotridecanoyl-CoA => Coenzyme A + TG(i-22:0/i-12:0/i-13:0); enzyme: Diacylglycerol O-acyltransferase 1 (DGAT1)

Linked pathways:
Glycolysis via Dihydroxyacetone phosphate

Proteins:
Glycerol-3-phosphate acyltransferase 1, mitochondrial (GPAM, Q9HCL2); Glycerol-3-phosphate dehydrogenase [NAD(+)], cytoplasmic (GPD1, P21695); 1-acyl-sn-glycerol-3-phosphate acyltransferase alpha (AGPAT1, Q99943); Diacylglycerol O-acyltransferase 1 (DGAT1, O75907); Phosphatidate phosphatase LPIN1 (LPIN1, Q14693)

Metabolites:
Coenzyme A; DG(i-22:0/i-12:0/0:0); Dihydroxyacetone phosphate; Glycerol 3-phosphate; Hydrogen Ion; Isodocosanoyl-CoA; Isododecanoyl-CoA; Isotridecanoyl-CoA; LPA(i-22:0/0:0); NAD; NADH; PA(i-22:0/i-12:0); Phosphate; TG(i-22:0/i-12:0/i-13:0); Water

References:
PMID 18238778, PMID 21873652, PMID 16214399, PMID 8944226, PMID 24549054, PMID 7772607, PMID 14702039, PMID 17974005